Phenylalanine metabolism in Streptococcus agalactiae ZQ0910
Subsystem of AGORA2 Streptococcus agalactiae ZQ0910, a genome-scale metabolic model of Streptococcus agalactiae ZQ0910, version 2.01. It holds 11 reactions and 15 genes.

1. 3-deoxy-D-arabino-heptulosonate 7-phosphate synthetase (DDPA), EC 4.1.2.15
   D-Erythrose 4-phosphate + H2O + Phosphoenolpyruvate => 2-Dehydro-3-deoxy-D-arabino-heptonate 7-phosphate + phosphate  (cytosol)
   Genes: WY5_RS118155 and unknown genes

2. 3-dehydroquinate synthase (DHQS), EC 4.2.3.4
   2-Dehydro-3-deoxy-D-arabino-heptonate 7-phosphate => 3-Dehydroquinate + phosphate  (cytosol)
   Genes: WP_001195735.1 or WY5_RS116720

3. 3-dehydroquinate dehydratase, irreversible (DHQTi), EC 4.2.1.10
   3-Dehydroquinate => 3-Dehydroshikimate + H2O  (cytosol)
   Genes: WY5_RS116725

4. shikimate dehydrogenase (SHK3Dr), EC 1.1.1.25
   3-Dehydroshikimate + H+ + NADPH <=> NADP+ + Shikimate  (cytosol)
   Genes: WY5_RS118125 or WP_001086864.1

5. shikimate kinase (SHKK), EC 2.7.1.71
   ATP + Shikimate => ADP + H+ + Shikimate 5-phosphate  (cytosol)
   Genes: 1156939.3.1409_1.peg

6. 3-phosphoshikimate 1-carboxyvinyltransferase (PSCVT), EC 2.5.1.19
   Phosphoenolpyruvate + Shikimate 5-phosphate <=> 5-O-(1-Carboxyvinyl)-3-phosphoshikimate + phosphate  (cytosol)
   Genes: 1156939.3.1410_6.peg

7. chorismate synthase (CHORS), EC 4.2.3.5
   5-O-(1-Carboxyvinyl)-3-phosphoshikimate => chorismate + phosphate  (cytosol)
   Genes: 1156939.3.730.peg

8. chorismate mutase (CHORM), EC 5.4.99.5
   chorismate => Prephenate  (cytosol)
   Genes: 1156939.3.1029_10.peg or 1156939.3.1435_10.peg

9. L-arogenate:2-oxoglutarate aminotransferase (LARGNAT), EC 2.6.1.57
   L-Arogenate + Oxaloacetate <=> L-aspartate + Prephenate  (cytosol)
   Genes: 1156939.3.1449_21.peg or 1156939.3.1972_18.peg

10. Phenylalanine Transaminase (PHETA1), EC 2.6.1.1, 2.6.1.42, 2.6.1.5, 2.6.1.57, 2.6.1.58, 2.6.1.9
   2-Oxoglutarate + L-phenylalanine <=> L-glutamate + keto-phenylpyruvate  (cytosol)
   Genes: 1156939.3.1449_21.peg or 1156939.3.1972_18.peg

11. L-Phenylalanine Carboxy-Lyase (PHYCBOXL), EC 4.1.1.28, 4.1.1.53
   H+ + L-phenylalanine => CO2 + 2-phenylethanamine  (cytosol)
   Genes: WY5_RS114210 or WP_000019270.1